Serinicoccus-marinus (paromita98/RECONSTRUCTION-OF-GENOME-SCALE-METABOLIC-MODEL): 6-hydroxymethyl-dihydropterin diphosphate biosynthesis III (Chlamydia)
Organism: Serinicoccus marinus
4 reactions and 1 gene.

1. GTP 7,8-8,9-dihydrolase (diphosphate-forming) (rxn00300_c0), EC 3.5.4.25
   3 H2O + GTP => PPi + 3 H+ + Formate + 2,5-Diamino-6-(5'-phosphoribosylamino)-4-pyrimidineone  (cytosol)
   Genes: NZ_CP043808_1_2641473_2640247
   KEGG R00425; MetaNetX MNXR100455

2. 2-amino-4-hydroxy-6-(D-erythro-1,2,3-trihydroxypropyl)-7,8-dihydropteridine glycolaldehyde-lyase (rxn02504_c0), EC 4.1.2.25
   Dihydroneopterin => Glycolaldehyde + 6-hydroxymethyl dihydropterin  (cytosol)
   MetaNetX MNXR97415

3. ATP:2-amino-4-hydroxy-6-hydroxymethyl-7,8-dihydropteridine 6'-pyrophosphotransferase (rxn02503_c0), EC 2.7.6.3
   ATP + 6-hydroxymethyl dihydropterin => H+ + AMP + 2-Amino-4-hydroxy-6-hydroxymethyl-7-8-dihydropteridinediphosphate  (cytosol)
   KEGG R03503; MetaNetX MNXR100694

4. 2-amino-4-hydroxy-6-hydroxymethyldihydropteridine diphosphokinase (rxn45543_c0), EC 2.7.6.3
   ATP + 2-amino-6-[1-hydroxyethyl]-7-methyl-7,8-dihydropterin => 2 H+ + AMP + [1-(2-amino-7-methyl-4-oxo-7,8-dihydro-3H-pteridin-6-yl)]ethyl diphosphate  (cytosol)